A KEGG organism pathway
Organism: Saccharolobus sp. E5-1-F (Prokaryotes > Archaea > Thermoproteota > Saccharolobus)
Derived from the reference map by orthology, which does not show that the pathway is active here.

Reaction sequence 1:
(1) Chorismate => Anthranilate. Chorismate + Ammonia <=> Anthranilate + Pyruvate + H2O (R00985, EC 4.1.3.27). Catalysed by anthranilate synthase component I: GFS03_07430; anthranilate synthase component II: GFS03_07425. Alternatively: Chorismate + L-Glutamine <=> Anthranilate + Pyruvate + L-Glutamate (R00986, EC 4.1.3.27). Catalysed by anthranilate synthase component I: GFS03_07430; anthranilate synthase component II: GFS03_07425.
(2) Anthranilate <=> N-(5-Phospho-D-ribosyl)anthranilate. N-(5-Phospho-D-ribosyl)anthranilate + Diphosphate <=> Anthranilate + 5-Phospho-alpha-D-ribose 1-diphosphate (R01073, EC 2.4.2.18). Catalysed by anthranilate phosphoribosyltransferase: trpD (GFS03_07440).
(3) N-(5-Phospho-D-ribosyl)anthranilate <=> 1-(2-Carboxyphenylamino)-1-deoxy-D-ribulose 5-phosphate (R03509, EC 5.3.1.24). Catalysed by phosphoribosylanthranilate isomerase: GFS03_07435.
(4) 1-(2-Carboxyphenylamino)-1-deoxy-D-ribulose 5-phosphate <=> Indoleglycerol phosphate. 1-(2-Carboxyphenylamino)-1-deoxy-D-ribulose 5-phosphate <=> Indoleglycerol phosphate + CO2 + H2O (R03508, EC 4.1.1.48). Catalysed by indole-3-glycerol phosphate synthase: trpC (GFS03_07420).
(5) Indoleglycerol phosphate <=> L-Tryptophan. L-Serine + Indoleglycerol phosphate <=> L-Tryptophan + D-Glyceraldehyde 3-phosphate + H2O (R02722, EC 4.2.1.20). Catalysed by tryptophan synthase alpha chain: GFS03_07445; tryptophan synthase beta chain: GFS03_06255, GFS03_07450.

Reaction sequence 2 (genes listed for only part of it):
(1) Phosphoenolpyruvate + D-Erythrose 4-phosphate => 2-Dehydro-3-deoxy-D-arabino-heptonate 7-phosphate. Phosphoenolpyruvate + D-Erythrose 4-phosphate + H2O <=> 2-Dehydro-3-deoxy-D-arabino-heptonate 7-phosphate + Orthophosphate (R01826, EC 2.5.1.54). Catalysed by 3-deoxy-7-phosphoheptulonate synthase: aroF (GFS03_10070).
(2) 2-Dehydro-3-deoxy-D-arabino-heptonate 7-phosphate => 3-Dehydroquinate. 2-Dehydro-3-deoxy-D-arabino-heptonate 7-phosphate <=> 3-Dehydroquinate + Orthophosphate (R03083, EC 4.2.3.4). Catalysed by 3-dehydroquinate synthase: GFS03_10065.
(3) 3-Dehydroquinate <=> 3-Dehydroshikimate. 3-Dehydroquinate <=> 3-Dehydroshikimate + H2O (R03084, EC 4.2.1.10). Catalysed by 3-dehydroquinate dehydratase I: GFS03_10040.
(4) 3-Dehydroshikimate <=> Shikimate. Reaction R02413. No gene is listed for this step.
(5) Shikimate => Shikimate 3-phosphate. ATP + Shikimate <=> ADP + Shikimate 3-phosphate (R02412, EC 2.7.1.71). Catalysed by shikimate kinase: GFS03_10050.
(6) Shikimate 3-phosphate <=> 5-O-(1-Carboxyvinyl)-3-phosphoshikimate. Phosphoenolpyruvate + Shikimate 3-phosphate <=> Orthophosphate + 5-O-(1-Carboxyvinyl)-3-phosphoshikimate (R03460, EC 2.5.1.19). Catalysed by 3-phosphoshikimate 1-carboxyvinyltransferase: aroA (GFS03_10045).
(7) 5-O-(1-Carboxyvinyl)-3-phosphoshikimate => Chorismate. 5-O-(1-Carboxyvinyl)-3-phosphoshikimate <=> Chorismate + Orthophosphate (R01714, EC 4.2.3.5). Catalysed by chorismate synthase: aroC (GFS03_10055).

Reaction sequence 3:
(1) Chorismate <=> Prephenate (R01715, EC 5.4.99.5). Catalysed by chorismate mutase / prephenate dehydrogenase: GFS03_10075.
(2) Prephenate => Phenylpyruvate. Prephenate <=> Phenylpyruvate + H2O + CO2 (R01373, EC 4.2.1.51). Catalysed by prephenate dehydratase: GFS03_10380.
(3) Phenylpyruvate <=> L-Phenylalanine. L-Phenylalanine + 2-Oxoglutarate <=> Phenylpyruvate + L-Glutamate (R00694, EC 2.6.1.1, 2.6.1.9). Catalysed by aspartate aminotransferase: GFS03_07415; histidinol-phosphate aminotransferase: GFS03_09315, hisC (GFS03_08765).

Reaction sequence 4:
(1) Chorismate <=> Prephenate. Reaction R01715 (GFS03_10075), as in step 1 of reaction sequence 3.
(2) Prephenate <=> 3-(4-Hydroxyphenyl)pyruvate. Prephenate + NAD+ <=> 3-(4-Hydroxyphenyl)pyruvate + CO2 + NADH + H+ (R01728, EC 1.3.1.12). Catalysed by chorismate mutase / prephenate dehydrogenase: GFS03_10075.
(3) 3-(4-Hydroxyphenyl)pyruvate <=> L-Tyrosine. L-Tyrosine + 2-Oxoglutarate <=> 3-(4-Hydroxyphenyl)pyruvate + L-Glutamate (R00734, EC 2.6.1.1, 2.6.1.9). Catalysed by aspartate aminotransferase: GFS03_07415; histidinol-phosphate aminotransferase: GFS03_09315, hisC.

Further reactions:
- L-Arogenate => L-Phenylalanine. L-Arogenate <=> L-Phenylalanine + H2O + CO2 (R00691, EC 4.2.1.51). Catalysed by prephenate dehydratase: GFS03_10380.
- Indoleglycerol phosphate <=> Indole. Indoleglycerol phosphate <=> Indole + D-Glyceraldehyde 3-phosphate (R02340, EC 4.2.1.20). Catalysed by tryptophan synthase alpha chain: GFS03_07445; tryptophan synthase beta chain: GFS03_06255, GFS03_07450.
- Indole => L-Tryptophan. L-Serine + Indole <=> L-Tryptophan + H2O (R00674, EC 4.2.1.20). Catalysed by tryptophan synthase alpha chain: GFS03_07445; tryptophan synthase beta chain: GFS03_06255, GFS03_07450.

This pathway is Phenylalanine, tyrosine and tryptophan biosynthesis - Saccharolobus sp. E5-1-F.
KEGG pathway sule00400
Class: Metabolism > Amino acid metabolism

Modules complete in this genome:
- Tryptophan biosynthesis, chorismate => tryptophan (M00023)
